PYRIMIDINE METABOLISM in an organism or community that the file does not name
Subsystem of reduced_model_S13 (LewisLabUCSD/iCHO3K), a genome-scale metabolic model of an organism or community that the file does not name. It holds 31 reactions and 30 genes.

reaction | equation | compartment | EC | gene rule | PMID
Nucleoside triphosphate pyrophosphorylase (utp) | h2o + Uridine 5'-triphosphate -> H+ + diphosphate + ump c9h11n2o9p | extracellular space | 3.6.1.8, 3.6.1.9 | Itpa | -
carbamoyl-phosphate synthase (glutamine-hydrolysing) | 2 atp c10h12n5o13p3 + h2o + l-glutamine + bicarbonate -> 2 H+ + l-glutamate(1-) + phosphate + 2 adp c10h12n5o10p2 + carbamoyl phosphate | cytosol | 6.3.5.5 | Cad | -
aspartate carbamoyltransferase (reversible) | l-aspartate(1-) + carbamoyl phosphate <-> H+ + phosphate + n-carbamoyl-l-aspartate | cytosol | - | Cad | -
dihydroorotase | h2o + (s)-dihydroorotate; (s)-4,5-dihydroorotate <-> H+ + n-carbamoyl-l-aspartate | cytosol | 3.5.2.3 | Cad | -
Cytosine deaminase | H+ + h2o + cytosine -> ammonium + uracil | cytosol | 3.5.4.1 | - | -
5,6-Dihydrouracil:NAD+ oxidoreductase Pyrimidine metabolism EC:1.3.1.1 | NAD+ + 5,6-dihydrouracil <-> H+ + NADH + uracil | cytosol | - | - | -
CTP synthase (glutamine) | atp c10h12n5o13p3 + h2o + l-glutamine + Uridine 5'-triphosphate -> 2 H+ + l-glutamate(1-) + phosphate + adp c10h12n5o10p2 + ctp c9h12n3o14p3 | cytosol | 6.3.4.2 | Ctps2 or Ctps1 | -
dihydoorotic acid dehydrogenase (quinone10) | ubiquinone-10 [mitochondrion] + (s)-dihydroorotate; (s)-4,5-dihydroorotate [cytosol] -> ubiquinol-10 [mitochondrion] + orotate c5h3n2o4 [cytosol] | several | - | Dhodh | -
orotate phosphoribosyltransferase | diphosphate + orotidine 5'-phosphate <-> 5-phospho-alpha-d-ribose 1-diphosphate + orotate c5h3n2o4 | cytosol | 2.4.2.10 | Umps | -
dihydropyrimidinase (5,6-dihydrouracil) | h2o + 5,6-dihydrouracil -> H+ + n-carbamoyl-beta-alanine | cytosol | 3.5.2.2 | Dpys or Dpysl3 or Dpysl2 | -
b-ureidopropionase | 2 H+ + h2o + n-carbamoyl-beta-alanine -> ammonium + co2 + beta-alanine | cytosol | 3.5.1.6 | Upb1 | -
dTMP kinase in mitochondria | atp c10h12n5o13p3 + dtmp c10h13n2o8p -> adp c10h12n5o10p2 + dtdp c10h13n2o11p2 | mitochondrion | 2.7.4.12, 2.7.4.13, 2.7.4.9 | Dtymk | -
5'-nucleotidase (dUMP) | h2o + dump c9h11n2o8p -> phosphate + deoxyuridine | cytosol | 3.1.3.5, 3.1.3.89 | Nt5c3a or Nt5c3b or Nt5c or Nt5c2 | -
5'-nucleotidase (UMP), lysosome | h2o + ump c9h11n2o9p -> phosphate + uridine | lysosome | 3.1.3.5 | Acp2 or Acp3 or Acp6 or Acp5 | -
5'-nucleotidase (dCMP) | h2o + dcmp c9h12n3o7p -> phosphate + deoxycytidine | cytosol | 3.1.3.5, 3.1.3.89 | Nt5c1b or Nt5c or Guca1a or Nt5c1a or Nt5c3a or Nt5e | -
5'-nucleotidase (dCMP), lysosomal | h2o + DCMP -> phosphate + 2'-deoxycytidine | lysosome | 3.1.3.5, 3.1.3.89 | Acp2 or Acp3 or Acp6 or Acp5 | -
5'-nucleotidase (CMP) | h2o + cmp c9h12n3o8p -> phosphate + cytidine | cytosol | 3.1.3.5, 3.1.3.91 | Nt5c3a or Nt5c2 or Nt5c1a or Nt5c or Nt5e or Nt5c1b | -
5'-nucleotidase (dTMP) | h2o + dtmp c10h13n2o8p -> phosphate + thymidine c10h14n2o5 | cytosol | 3.1.3.35, 3.1.3.5, 3.1.3.89 | Nt5c3a or Nt5c or Nt5c2 or Nt5c1a or Nt5e or Nt5c1b | -
5'-nucleotidase (dTMP), lysosomal | h2o + dtmp c10h13n2o8p -> phosphate + thymidine c10h14n2o5 | lysosome | 3.1.3.35, 3.1.3.5, 3.1.3.89 | Acp2 or Acp3 or Acp6 or Acp5 | -
orotidine-5'-phosphate decarboxylase | H+ + orotidine 5'-phosphate -> co2 + ump c9h11n2o9p | cytosol | 4.1.1.23 | Umps | -
5'-nucleotidase (UMP) | h2o + ump c9h11n2o9p -> phosphate + uridine | cytosol | 3.1.3.5 | Nt5c3a or Nt5c or Nt5c2 | -
uridine kinase (ATP:Uridine) | atp c10h12n5o13p3 + uridine -> H+ + adp c10h12n5o10p2 + ump c9h11n2o9p | cytosol | 2.7.1.213, 2.7.1.48 | Uck1 or Uck2 or Uckl1 | -
Uridine Kinase | gtp c10h12n5o14p3 + uridine -> H+ + gdp c10h12n5o11p2 + ump c9h11n2o9p | cytosol | 2.7.1.48 | Uck1 or Uck2 or Uckl1 | -
5,6-Dihydrothymine:NAD+ oxidoreductase Pyrimidine metabolism EC:1.3.1.1 | H+ + NADH + thymine c5h6n2o2 -> NAD+ + 5,6-dihydrothymine | cytosol | 1.3.1.1 | - | -
dihydropyrimidinase (dihydrothymine) | h2o + 5,6-dihydrothymine -> H+ + 3-ureidoisobutyrate | cytosol | 3.5.2.2 | Dpys | -
beta-ureidopropionase (D-3-amino-isobutanoate forming) | 2 H+ + h2o + 3-ureidoisobutyrate -> ammonium + co2 + d-3-amino-isobutanoate | cytosol | - | Upb1 | -
2-Deoxyguanosine 5-triphosphate pyrophosphohydrolase Purine metabolism EC:3.6.1.19 | h2o + dgtp c10h12n5o13p3 <-> H+ + diphosphate + dgmp c10h12n5o7p | extracellular space | 3.6.1.-, 3.6.1.19, 3.6.1.9 | Itpa | -
(R)-3-Amino-2-methylpropanoate:2-oxoglutarate aminotransferase EC:2.6.1.22 | 2-oxoglutarate + d-3-amino-isobutanoate <-> l-glutamate(1-) + 2-methyl-3-oxopropanoate | mitochondrion | - | Abat | -
RE0452 | datp c10h12n5o12p3 + DTMP <-> dtdp c10h13n2o11p2 + dadp c10h12n5o9p2 | nucleus | - | - | -
RE0453 | datp c10h12n5o12p3 + dtdp c10h13n2o11p2 <-> dttp c10h13n2o14p3 + dadp c10h12n5o9p2 | nucleus | - | LOC100765914 or LOC100765627 | -
RE2954 | H+ + phosphoenolpyruvate + dtdp c10h13n2o11p2 -> pyruvate + dttp c10h13n2o14p3 | cytosol | - | Pkm | -